Degradation of flavonoids - Microbulbifer sp. GL-2
KEGG pathway micz00946
Organism: Microbulbifer sp. GL-2 (Prokaryotes > Bacteria > other Gammaproteobacteria > Microbulbifer)
Projected from a reference pathway through KEGG orthologs, so not all of it need apply to this organism.
Class: Metabolism > Biosynthesis of other secondary metabolites

Flavonoids are polyphenolic compounds with the C6-C3-C6 skeleton structure. Natural flavonoids, including their O-glycoside and C-glycoside forms, are synthesized as plant secondary metabolites and thus ubiquitously found in foods of plant origin. Because of the potential health benefits of dietary flavonoids, there has been much interest in characterizing the involvement of gut microbiome and identifying key metabolites and their interactions. For example, equol metabolized from soy products is known to have estrogenic activity.

Reactions:
* Daidzin => Daidzein. Daidzin + H2O <=> Daidzein + beta-D-Glucose (R13051, EC 3.2.1.21). Catalysed by beta-glucosidase: celD_1 (GL2_26950), celD_2 (GL2_27020).
* Genistin => Genistein. Genistin + H2O <=> Genistein + beta-D-Glucose (R13052, EC 3.2.1.21). Catalysed by beta-glucosidase: celD_1, celD_2.
* Isoquercitrin => Quercetin. Isoquercitrin + H2O <=> Quercetin + beta-D-Glucose (R13065, EC 3.2.1.21). Catalysed by beta-glucosidase: celD_1, celD_2.
* Naringenin 7-O-beta-D-glucoside => Naringenin. Naringenin 7-O-beta-D-glucoside + H2O <=> Naringenin + beta-D-Glucose (R13081, EC 3.2.1.21). Catalysed by beta-glucosidase: celD_1, celD_2.
